One subsystem of AGORA2 Streptococcus mutans TCI 243, a genome-scale metabolic model of Streptococcus mutans TCI 243, version 2.01: 129 reactions and 38 genes.

1. 14-methyl-hexa-decanoyl-ACP[acyl-carrier-protein] transferase, EC 2.3.1.180
   14-methyl-hexa-decanoyl-ACP + CoA <=> acyl carrier protein + fa12coa,Anteiso-C17:0 CoA Anteisoheptadecanoyl-CoA  (cytosol)
   Genes: KAO_RS0107850 or KAO_RS0106040 or fabD

2. 2-methylbutanoyl-CoA[acyl-carrier-protein] transferase, EC 2.3.1.180
   2-methylbutanoyl-CoA(4-) + acyl carrier protein <=> 2-methylbutanoyl-ACP,2-methylbutyryl-ACP + CoA  (cytosol)
   Genes: KAO_RS0107850 or fabD or KAO_RS0106040

3. 12-methyl-tetra-decanoyl-ACP[acyl-carrier-protein] transferase, EC 2.3.1.180
   12-methyl-tetra-decanoyl-ACP + CoA <=> acyl carrier protein + fa4coa,Anteiso-C15:0 CoA Anteisopentadecanoyl-CoA  (cytosol)
   Genes: fabD or KAO_RS0106040 or KAO_RS0107850

4. 2-methylpropionyl-CoA[acyl-carrier-protein] transferase, EC 2.3.1.180
   acyl carrier protein + isobutyryl-CoA(4-) <=> 2-methylpropionyl-ACP,isobutyryl-ACP + CoA  (cytosol)
   Genes: KAO_RS0107850 or fabD or KAO_RS0106040

5. 14-methyl-pentadecanoyl-ACP[acyl-carrier-protein] transferase, EC 2.3.1.180
   14-methyl-pentadecanoyl-ACP + CoA <=> acyl carrier protein + fa6coa,Iso-C16:0 CoA Isohexadecanoyl-CoA  (cytosol)
   Genes: KAO_RS0106040 or fabD or KAO_RS0107850

6. 15-methyl-hexa-decanoyl-ACP[acyl-carrier-protein] transferase, EC 2.3.1.180
   15-methyl-hexa-decanoyl-ACP + CoA <=> acyl carrier protein + fa11coa, Iso-C17:0 CoA Isoheptadecanoyl-CoA  (cytosol)
   Genes: KAO_RS0107850 or KAO_RS0106040 or fabD

7. 13-methyl-tetra-decanoyl-ACP[acyl-carrier-protein] transferase, EC 2.3.1.180
   13-methyl-tetra-decanoyl-ACP + CoA <=> acyl carrier protein + fa3coa,Iso-C15:0 CoA Isopentadecanoyl-CoA  (cytosol)
   Genes: KAO_RS0107850 or fabD or KAO_RS0106040

8. 12-methyl-tridecanoyl-ACP[acyl-carrier-protein] transferase, EC 2.3.1.180
   12-methyl-tridecanoyl-ACP + CoA <=> acyl carrier protein + fa1coa,Iso-C14:0 CoA Isotetradecanoyl-CoA  (cytosol)
   Genes: KAO_RS0107850 or fabD or KAO_RS0106040

9. 3-methylbutanoyl-CoA[acyl-carrier-protein] transferase, EC 2.3.1.180
   acyl carrier protein + Isovaleryl-CoA <=> 3-methylbutanoyl-ACP,isovaleryl-ACP + CoA  (cytosol)
   Genes: KAO_RS0106040 or fabD or KAO_RS0107850

10. hexadecanoyl-ACP[acyl-carrier-protein] transferase, EC 2.3.1.180
   CoA + Palmitoyl-ACP (n-C16:0ACP) <=> acyl carrier protein + Palmitoyl-CoA (n-C16:0CoA)  (cytosol)
   Genes: KAO_RS0107850 or KAO_RS0106040 or fabD

11. stearyl-ACP[acyl-carrier-protein] transferase, EC 2.3.1.180
   CoA + Octadecanoyl-ACP (n-C18:0ACP) <=> acyl carrier protein + Stearoyl-CoA (n-C18:0CoA)  (cytosol)
   Genes: KAO_RS0107850 or fabD or KAO_RS0106040

12. tetradecanoyl-ACP[acyl-carrier-protein] transferase, EC 2.3.1.180
   CoA + Myristoyl-ACP (n-C14:0ACP) <=> acyl carrier protein + Tetradecanoyl-CoA (n-C14:0CoA)  (cytosol)
   Genes: KAO_RS0106040 or fabD or KAO_RS0107850

13. myristoyl-1-acylglycerol-3-phosphate O-acyltransferase, EC 2.3.1.51
   1-tetradecanoyl-sn-glycerol 3-phosphate + Tetradecanoyl-CoA (n-C14:0CoA) => CoA + 1,2-ditetradecanoyl-sn-glycerol 3-phosphate  (cytosol)
   Genes: WP_002261917.1 or KAO_RS0102760

14. CDP-diacylglycerol synthetase (n-C14:0), EC 2.7.7.41
   CTP + H+ + 1,2-ditetradecanoyl-sn-glycerol 3-phosphate => CDP-1,2-ditetradecanoylglycerol + Diphosphate  (cytosol)
   Genes: KAO_RS0107960 or I6L88_RS00795

15. Phosphatidylglycerol synthase (n-C14:0), EC 2.7.8.5
   CDP-1,2-ditetradecanoylglycerol + Glycerol 3-phosphate => CMP + H+ + Phosphatidylglycerophosphate (ditetradecanoyl, n-C14:0)  (cytosol)
   Genes: WP_002262451.1 or KAO_RS0109635

16. phosphatidylglycerol phosphate phosphatase (n-C14:0), EC 3.1.3.27
   H2O + Phosphatidylglycerophosphate (ditetradecanoyl, n-C14:0) => Phosphatidylglycerol (ditetradecanoyl, n-C14:0) + phosphate  (cytosol)
   Genes: KAO_RS0103970

17. myristoyl-cardiolipin synthase, EC 2.7.8.-
   2 Phosphatidylglycerol (ditetradecanoyl, n-C14:0) <=> cardiolipin (tetratetradecanoyl, n-C14:0) + Glycerol  (cytosol)
   Genes: KAO_RS0104360

18. palmitoyl-cardiolipin synthase, EC 2.7.8.-
   2 Phosphatidylglycerol (dihexadecanoyl, n-C16:0) <=> cardiolipin (tetrahexadecanoyl, n-C16:0) + Glycerol  (cytosol)
   Genes: KAO_RS0104360

19. stearoyl-cardiolipin synthase, EC 2.7.8.-
   2 Phosphatidylglycerol (dioctadecanoyl, n-C18:0) <=> cardiolipin (tetraoctadecanoyl, n-C18:0) + Glycerol  (cytosol)
   Genes: KAO_RS0104360

20. anteisopentadecanoyl-cardiolipin synthase, EC 2.7.8.-
   2 Phosphatidylglycerol (12-methyl-tetradecanoyl, anteiso-C15) <=> cardiolipin (12-methyl-tetradecanoyl, anteiso-C15) + Glycerol  (cytosol)
   Genes: KAO_RS0104360

21. anteisoheptadecanoyl-cardiolipin synthase, EC 2.7.8.-
   2 Phosphatidylglycerol (14-methyl-hexadecanoyl, anteiso-C17) <=> cardiolipin (14-methyl-hexadecanoyl, anteiso-C17) + Glycerol  (cytosol)
   Genes: KAO_RS0104360

22. isotetradecanoyl-cardiolipin synthase, EC 2.7.8.-
   2 Phosphatidylglycerol (12-methyltridecanoyl, iso-C14) <=> cardiolipin (12-methyl-tridecanoyl, iso-C14) + Glycerol  (cytosol)
   Genes: KAO_RS0104360

23. isopentadecanoyl-cardiolipin synthase, EC 2.7.8.-
   2 Phosphatidylglycerol (13-methyltetradecanoyl, iso-C15) <=> cardiolipin (13-methyl-tetradecanoyl, iso-C15) + Glycerol  (cytosol)
   Genes: KAO_RS0104360

24. isohexadecanoyl-cardiolipin synthase, EC 2.7.8.-
   2 Phosphatidylglycerol (14-methylpentadecanoyl, iso-C16) <=> cardiolipin (14-methyl-pentadecanoyl, iso-C16) + Glycerol  (cytosol)
   Genes: KAO_RS0104360

25. isoheptadecanoyl-cardiolipin synthase, EC 2.7.8.-
   2 Phosphatidylglycerol (15-methyl-hexadecanoyl, iso-C17) <=> cardiolipin (15-methyl-hexadecanoyl, iso-C17) + Glycerol  (cytosol)
   Genes: KAO_RS0104360

26. Glycerol dehydrogenase, EC 1.1.1.6
   Glycerol + NAD+ => glycerone + H+ + NADH  (cytosol)
   Genes: (I6L88_RS03000 or KAO_RS0105920 or I6L88_RS06615 or KAO_RS0102170) or (KAO_RS0105920 or I6L88_RS03000 or I6L88_RS06615 or KAO_RS0102170)

27. stearoyl-1-acylglycerol-3-phosphate O-acyltransferase, EC 2.3.1.51
   1-octadecanoyl-sn-glycerol 3-phosphate + Stearoyl-CoA (n-C18:0CoA) => CoA + 1,2-dioctadecanoyl-sn-glycerol 3-phosphate  (cytosol)
   Genes: KAO_RS0102760 or WP_002261917.1

28. CDP-diacylglycerol synthetase (n-C18:0), EC 2.7.7.41
   CTP + H+ + 1,2-dioctadecanoyl-sn-glycerol 3-phosphate => CDP-1,2-dioctadecanoylglycerol + Diphosphate  (cytosol)
   Genes: KAO_RS0107960 or I6L88_RS00795

29. Phosphatidylglycerol synthase (n-C18:0), EC 2.7.8.5
   CDP-1,2-dioctadecanoylglycerol + Glycerol 3-phosphate => CMP + H+ + Phosphatidylglycerophosphate (dioctadecanoyl, n-C18:0)  (cytosol)
   Genes: WP_002262451.1 or KAO_RS0109635

30. phosphatidylglycerol phosphate phosphatase (n-C18:0), EC 3.1.3.27
   H2O + Phosphatidylglycerophosphate (dioctadecanoyl, n-C18:0) => Phosphatidylglycerol (dioctadecanoyl, n-C18:0) + phosphate  (cytosol)
   Genes: KAO_RS0103970

31. Phosphatidylserine syntase (n-C18:0), EC 2.7.8.8
   CDP-1,2-dioctadecanoylglycerol + L-serine => CMP + H+ + phosphatidylserine (dioctadecanoyl, n-C18:0)  (cytosol)

32. Phosphatidylserine decarboxylase (n-C18:0), EC 4.1.1.65
   H+ + phosphatidylserine (dioctadecanoyl, n-C18:0) => CO2 + phosphatidylethanolamine (dioctadecanoyl, n-C18:0)  (cytosol)

33. Phosphatidate phosphatase (n-C18:0), EC 3.1.3.4
   H2O + 1,2-dioctadecanoyl-sn-glycerol 3-phosphate => 1,2-Diacyl-sn-glycerol (dioctadecanoyl, n-C18:0) + phosphate  (cytosol)

34. diacylglycerol kinase (n-C18:0), EC 2.7.1.107
   1,2-Diacyl-sn-glycerol (dioctadecanoyl, n-C18:0) + ATP => ADP + H+ + 1,2-dioctadecanoyl-sn-glycerol 3-phosphate  (cytosol)
   Genes: KAO_RS0107265 or I6L88_RS02015

35. palmitoyl-1-acylglycerol-3-phosphate O-acyltransferase, EC 2.3.1.51
   1-hexadecanoyl-sn-glycerol 3-phosphate + Palmitoyl-CoA (n-C16:0CoA) => CoA + 1,2-dihexadecanoyl-sn-glycerol 3-phosphate  (cytosol)
   Genes: KAO_RS0102760 or WP_002261917.1

36. CDP-diacylglycerol synthetase (n-C16:0), EC 2.7.7.41
   CTP + H+ + 1,2-dihexadecanoyl-sn-glycerol 3-phosphate => CDP-1,2-dihexadecanoylglycerol + Diphosphate  (cytosol)
   Genes: I6L88_RS00795 or KAO_RS0107960

37. Phosphatidylglycerol synthase (n-C16:0), EC 2.7.8.5
   CDP-1,2-dihexadecanoylglycerol + Glycerol 3-phosphate => CMP + H+ + Phosphatidylglycerophosphate (dihexadecanoyl, n-C16:0)  (cytosol)
   Genes: KAO_RS0109635 or WP_002262451.1

38. phosphatidylglycerol phosphate phosphatase (n-C16:0), EC 3.1.3.27
   H2O + Phosphatidylglycerophosphate (dihexadecanoyl, n-C16:0) => Phosphatidylglycerol (dihexadecanoyl, n-C16:0) + phosphate  (cytosol)
   Genes: KAO_RS0103970

39. isotetradecanoyl-1-acylglycerol-3-phosphate O-acyltransferase, EC 2.3.1.51
   1-isotetradecanoyl-sn-glycerol 3-phosphate (12-methyl-tridecanoyl, iso-C14) + fa1coa,Iso-C14:0 CoA Isotetradecanoyl-CoA => CoA + H+ + 1,2-diisotetradecanoyl-sn-glycerol 3-phosphate (12-methyl-tridecanoyl, iso-C14)  (cytosol)
   Genes: WP_002261917.1 or KAO_RS0102760

40. isotetradecanoyl-phosphatidate cytidylyltransferase, EC 2.7.7.41
   CTP + H+ + 1,2-diisotetradecanoyl-sn-glycerol 3-phosphate (12-methyl-tridecanoyl, iso-C14) => CDP-1,2-diisotetradecanoylglycerol (12-methyl-tridecanoyl, iso-C14) + Diphosphate  (cytosol)
   Genes: KAO_RS0107960 or I6L88_RS00795

41. isotetradecanoyl-CDPdiacylglycerolsn-glycerol-3-phosphate 3-phosphatidyltransferase, EC 2.7.8.5
   CDP-1,2-diisotetradecanoylglycerol (12-methyl-tridecanoyl, iso-C14) + Glycerol 3-phosphate => CMP + H+ + Phosphatidylglycerophosphate (12-methyltridecanoyl, iso-C14)  (cytosol)
   Genes: KAO_RS0109635 or WP_002262451.1

42. isotetradecanoyl-Phosphatidylglycerophosphate phosphohydrolase, EC 3.1.3.27
   H2O + Phosphatidylglycerophosphate (12-methyltridecanoyl, iso-C14) => Phosphatidylglycerol (12-methyltridecanoyl, iso-C14) + phosphate  (cytosol)
   Genes: KAO_RS0103970

43. isotetradecanoyl-glycerol-3-phosphate O-acyltransferase, EC 2.3.1.15
   Glycerol 3-phosphate + H+ + fa1coa,Iso-C14:0 CoA Isotetradecanoyl-CoA => 1-isotetradecanoyl-sn-glycerol 3-phosphate (12-methyl-tridecanoyl, iso-C14) + CoA  (cytosol)
   Genes: WP_002263268.1 or (KAO_RS0100155 and KAO_RS0105440)

44. isopentadecanoyl-1-acylglycerol-3-phosphate O-acyltransferase, EC 2.3.1.51
   1-isopentadecanoyl-sn-glycerol 3-phosphate (13-methyl-tetradecanoyl, iso-C15) + fa3coa,Iso-C15:0 CoA Isopentadecanoyl-CoA => CoA + H+ + 1,2-diisopentadecanoyl-sn-glycerol 3-phosphate (13-methyl-tetradecanoyl, iso-C15)  (cytosol)
   Genes: WP_002261917.1 or KAO_RS0102760

45. isopentadecanoyl-phosphatidate cytidylyltransferase, EC 2.7.7.41
   CTP + H+ + 1,2-diisopentadecanoyl-sn-glycerol 3-phosphate (13-methyl-tetradecanoyl, iso-C15) => CDP-1,2-diisopentadecanoylglycerol (13-methyl-tetradecanoyl, iso-C15) + Diphosphate  (cytosol)
   Genes: KAO_RS0107960 or I6L88_RS00795

46. isopentadecanoyl-CDPdiacylglycerolsn-glycerol-3-phosphate 3-phosphatidyltransferase, EC 2.7.8.5
   CDP-1,2-diisopentadecanoylglycerol (13-methyl-tetradecanoyl, iso-C15) + Glycerol 3-phosphate => CMP + H+ + Phosphatidylglycerophosphate (13-methyltetradecanoyl, iso-C15)  (cytosol)
   Genes: KAO_RS0109635 or WP_002262451.1

47. isopentadecanoyl-Phosphatidylglycerophosphate phosphohydrolase, EC 3.1.3.27
   H2O + Phosphatidylglycerophosphate (13-methyltetradecanoyl, iso-C15) => Phosphatidylglycerol (13-methyltetradecanoyl, iso-C15) + phosphate  (cytosol)
   Genes: KAO_RS0103970

48. isopentadecanoyl-glycerol-3-phosphate O-acyltransferase, EC 2.3.1.15
   Glycerol 3-phosphate + H+ + fa3coa,Iso-C15:0 CoA Isopentadecanoyl-CoA => 1-isopentadecanoyl-sn-glycerol 3-phosphate (13-methyl-tetradecanoyl, iso-C15) + CoA  (cytosol)
   Genes: WP_002263268.1 or (KAO_RS0105440 and KAO_RS0100155)

49. isoheptadecanoyl-1-acylglycerol-3-phosphate O-acyltransferase, EC 2.3.1.51
   1-isoheptadecanoyl-sn-glycerol 3-phosphate (15-methyl-hexadecanoyl, iso-C17) + fa11coa, Iso-C17:0 CoA Isoheptadecanoyl-CoA => CoA + 1,2-diisoheptadecanoyl-sn-glycerol 3-phosphate (15-methyl-hexadecanoyl, iso-C17)  (cytosol)
   Genes: WP_002261917.1 or KAO_RS0102760

50. isoheptadecanoyl-phosphatidate cytidylyltransferase, EC 2.7.7.41
   CTP + H+ + 1,2-diisoheptadecanoyl-sn-glycerol 3-phosphate (15-methyl-hexadecanoyl, iso-C17) => CDP-1,2-diisoheptadecanoylglycerol (15-methyl-hexadecanoyl, iso-C17) + Diphosphate  (cytosol)
   Genes: KAO_RS0107960 or I6L88_RS00795

51. isoheptadecanoyl-CDPdiacylglycerolsn-glycerol-3-phosphate 3-phosphatidyltransferase, EC 2.7.8.5
   CDP-1,2-diisoheptadecanoylglycerol (15-methyl-hexadecanoyl, iso-C17) + Glycerol 3-phosphate => CMP + H+ + Phosphatidylglycerophosphate (15-methyl-hexadecanoyl, iso-C17)  (cytosol)
   Genes: KAO_RS0109635 or WP_002262451.1

52. isoheptadecanoyl-Phosphatidylglycerophosphate phosphohydrolase, EC 3.1.3.27
   H2O + Phosphatidylglycerophosphate (15-methyl-hexadecanoyl, iso-C17) => Phosphatidylglycerol (15-methyl-hexadecanoyl, iso-C17) + phosphate  (cytosol)
   Genes: KAO_RS0103970

53. isoheptadecanoyl-CDPdiacylglycerol-serine O-phosphatidyltransferase, EC 2.7.8.8
   CDP-1,2-diisoheptadecanoylglycerol (15-methyl-hexadecanoyl, iso-C17) + L-serine => CMP + H+ + Phosphatidylserine (15-methyl-hexadecanoyl, iso-C17)  (cytosol)

54. isoheptadecanoyl-phosphatidylserine decarboxylase, EC 4.1.1.65
   H+ + Phosphatidylserine (15-methyl-hexadecanoyl, iso-C17) => CO2 + Phosphatidylethanolamine (15-methyl-hexadecanoyl, iso-C17)  (cytosol)

55. isoheptadecanoyl-phosphatidic acid phosphatase, EC 3.1.3.4
   H2O + 1,2-diisoheptadecanoyl-sn-glycerol 3-phosphate (15-methyl-hexadecanoyl, iso-C17) => 1,2-Diisoheptadecanoyl-sn-glycerol + phosphate  (cytosol)

56. isoheptadecanoyl-Diacylglycerol kinase, EC 2.7.1.107
   1,2-Diisoheptadecanoyl-sn-glycerol + ATP => ADP + H+ + 1,2-diisoheptadecanoyl-sn-glycerol 3-phosphate (15-methyl-hexadecanoyl, iso-C17)  (cytosol)
   Genes: KAO_RS0107265 or I6L88_RS02015

57. isoheptadecanoyl-glycerol-3-phosphate O-acyltransferase, EC 2.3.1.15
   Glycerol 3-phosphate + fa11coa, Iso-C17:0 CoA Isoheptadecanoyl-CoA => 1-isoheptadecanoyl-sn-glycerol 3-phosphate (15-methyl-hexadecanoyl, iso-C17) + CoA  (cytosol)
   Genes: WP_002263268.1 or (KAO_RS0105440 and KAO_RS0100155)

58. isohexadecanoyl-1-acylglycerol-3-phosphate O-acyltransferase, EC 2.3.1.51
   1-isohexadecanoyl-sn-glycerol 3-phosphate (14-methyl-pentadecanoyl, iso-C16) + fa6coa,Iso-C16:0 CoA Isohexadecanoyl-CoA => CoA + H+ + 1,2-diisohexadecanoyl-sn-glycerol 3-phosphate (14-methyl-pentadecanoyl, iso-C16)  (cytosol)
   Genes: WP_002261917.1 or KAO_RS0102760

59. isohexadecanoyl-phosphatidate cytidylyltransferase, EC 2.7.7.41
   CTP + H+ + 1,2-diisohexadecanoyl-sn-glycerol 3-phosphate (14-methyl-pentadecanoyl, iso-C16) => CDP-1,2-diisohexadecanoylglycerol (14-methyl-pentadecanoyl, iso-C16) + Diphosphate  (cytosol)
   Genes: I6L88_RS00795 or KAO_RS0107960

60. isohexadecanoyl-CDPdiacylglycerolsn-glycerol-3-phosphate 3-phosphatidyltransferase, EC 2.7.8.5
   CDP-1,2-diisohexadecanoylglycerol (14-methyl-pentadecanoyl, iso-C16) + Glycerol 3-phosphate => CMP + H+ + Phosphatidylglycerophosphate (14-methylpentadecanoyl, iso-C16)  (cytosol)
   Genes: KAO_RS0109635 or WP_002262451.1

61. isohexadecanoyl-Phosphatidylglycerophosphate phosphohydrolase, EC 3.1.3.27
   H2O + Phosphatidylglycerophosphate (14-methylpentadecanoyl, iso-C16) => Phosphatidylglycerol (14-methylpentadecanoyl, iso-C16) + phosphate  (cytosol)
   Genes: KAO_RS0103970

62. isohexadecanoyl-glycerol-3-phosphate O-acyltransferase, EC 2.3.1.15
   Glycerol 3-phosphate + H+ + fa6coa,Iso-C16:0 CoA Isohexadecanoyl-CoA => 1-isohexadecanoyl-sn-glycerol 3-phosphate (14-methyl-pentadecanoyl, iso-C16) + CoA  (cytosol)
   Genes: WP_002263268.1 or (KAO_RS0100155 and KAO_RS0105440)

63. anteisopentadecanoyl-1-acylglycerol-3-phosphate O-acyltransferase, EC 2.3.1.51
   1-anteisopentadecanoyl-sn-glycerol 3-phosphate (12-methyl-tetradecanoyl, anteiso-C15) + fa4coa,Anteiso-C15:0 CoA Anteisopentadecanoyl-CoA => CoA + H+ + 1,2-dianteisopentadecanoyl-sn-glycerol 3-phosphate (12-methyl-tetradecanoyl, anteiso-C15)  (cytosol)
   Genes: WP_002261917.1 or KAO_RS0102760

64. anteisopentadecanoyl-phosphatidate cytidylyltransferase, EC 2.7.7.41
   CTP + H+ + 1,2-dianteisopentadecanoyl-sn-glycerol 3-phosphate (12-methyl-tetradecanoyl, anteiso-C15) => CDP-1,2-dianteisopentadecanoylglycerol (12-methyl-tetradecanoyl, anteiso-C15) + Diphosphate  (cytosol)
   Genes: KAO_RS0107960 or I6L88_RS00795

65. anteisopentadecanoyl-CDPdiacylglycerolsn-glycerol-3-phosphate 3-phosphatidyltransferase, EC 2.7.8.5
   CDP-1,2-dianteisopentadecanoylglycerol (12-methyl-tetradecanoyl, anteiso-C15) + Glycerol 3-phosphate => CMP + H+ + Phosphatidylglycerophosphate (12-methyl-tetradecanoyl, anteiso-C15)  (cytosol)
   Genes: WP_002262451.1 or KAO_RS0109635

66. anteisopentadecanoyl-Phosphatidylglycerophosphate phosphohydrolase, EC 3.1.3.27
   H2O + Phosphatidylglycerophosphate (12-methyl-tetradecanoyl, anteiso-C15) => Phosphatidylglycerol (12-methyl-tetradecanoyl, anteiso-C15) + phosphate  (cytosol)
   Genes: KAO_RS0103970

67. anteisopentadecanoyl-glycerol-3-phosphate O-acyltransferase, EC 2.3.1.15
   fa4coa,Anteiso-C15:0 CoA Anteisopentadecanoyl-CoA + Glycerol 3-phosphate + H+ => 1-anteisopentadecanoyl-sn-glycerol 3-phosphate (12-methyl-tetradecanoyl, anteiso-C15) + CoA  (cytosol)
   Genes: WP_002263268.1 or (KAO_RS0100155 and KAO_RS0105440)

68. anteisoheptadecanoyl-1-acylglycerol-3-phosphate O-acyltransferase, EC 2.3.1.51
   1-anteisoheptadecanoyl-sn-glycerol 3-phosphate (14-methyl-hexadecanoyl, anteiso-C17) + fa12coa,Anteiso-C17:0 CoA Anteisoheptadecanoyl-CoA => CoA + 1,2-dianteisoheptadecanoyl-sn-glycerol 3-phosphate (14-methyl-hexadecanoyl, anteiso-C17)  (cytosol)
   Genes: KAO_RS0102760 or WP_002261917.1

69. anteisoheptadecanoyl-phosphatidate cytidylyltransferase, EC 2.7.7.41
   CTP + H+ + 1,2-dianteisoheptadecanoyl-sn-glycerol 3-phosphate (14-methyl-hexadecanoyl, anteiso-C17) => CDP-1,2-dianteisoheptadecanoylglycerol (14-methyl-hexadecanoyl, anteiso-C17) + Diphosphate  (cytosol)
   Genes: I6L88_RS00795 or KAO_RS0107960

70. anteisoheptadecanoyl-CDPdiacylglycerolsn-glycerol-3-phosphate 3-phosphatidyltransferase, EC 2.7.8.5
   CDP-1,2-dianteisoheptadecanoylglycerol (14-methyl-hexadecanoyl, anteiso-C17) + Glycerol 3-phosphate => CMP + H+ + Phosphatidylglycerophosphate (14-methyl-hexadecanoyl, anteiso-C17)  (cytosol)
   Genes: KAO_RS0109635 or WP_002262451.1

71. anteisoheptadecanoyl-Phosphatidylglycerophosphate phosphohydrolase, EC 3.1.3.27
   H2O + Phosphatidylglycerophosphate (14-methyl-hexadecanoyl, anteiso-C17) => Phosphatidylglycerol (14-methyl-hexadecanoyl, anteiso-C17) + phosphate  (cytosol)
   Genes: KAO_RS0103970

72. anteisoheptadecanoyl-CDPdiacylglycerol-serine O-phosphatidyltransferase, EC 2.7.8.8
   CDP-1,2-dianteisoheptadecanoylglycerol (14-methyl-hexadecanoyl, anteiso-C17) + L-serine => CMP + H+ + Phosphatidylserine (14-methyl-hexadecanoyl, anteiso-C17)  (cytosol)

73. anteisoheptadecanoyl-phosphatidylserine decarboxylase, EC 4.1.1.65
   H+ + Phosphatidylserine (14-methyl-hexadecanoyl, anteiso-C17) => CO2 + Phosphatidylethanolamine (14-methyl-hexadecanoyl, anteiso-C17)  (cytosol)

74. anteisoheptadecanoyl-phosphatidic acid phosphatase, EC 3.1.3.4
   H2O + 1,2-dianteisoheptadecanoyl-sn-glycerol 3-phosphate (14-methyl-hexadecanoyl, anteiso-C17) => 1,2-Dianteisoheptadecanoyl-sn-glycerol + phosphate  (cytosol)

75. anteisoheptadecanoyl-UDP-glucosyltransferase (monoglucosyl)
   1,2-Dianteisoheptadecanoyl-sn-glycerol + UDPglucose <=> H+ + Monoglucosyl-1,2 dianteisoheptadecanoylglycerol + UDP  (cytosol)

76. anteisoheptadecanoyl-UDP-glucosyltransferase (diglucosyl)
   Monoglucosyl-1,2 dianteisoheptadecanoylglycerol + UDPglucose <=> Diglucosyl-1,2 dianteisoheptadecanoylglycerol + H+ + UDP  (cytosol)

77. anteisoheptadecanoyl-Diacylglycerol kinase, EC 2.7.1.107
   1,2-Dianteisoheptadecanoyl-sn-glycerol + ATP => ADP + H+ + 1,2-dianteisoheptadecanoyl-sn-glycerol 3-phosphate (14-methyl-hexadecanoyl, anteiso-C17)  (cytosol)
   Genes: I6L88_RS02015 or KAO_RS0107265

78. anteisoheptadecanoyl-glycerol-3-phosphate O-acyltransferase, EC 2.3.1.15
   fa12coa,Anteiso-C17:0 CoA Anteisoheptadecanoyl-CoA + Glycerol 3-phosphate => 1-anteisoheptadecanoyl-sn-glycerol 3-phosphate (14-methyl-hexadecanoyl, anteiso-C17) + CoA  (cytosol)
   Genes: WP_002263268.1 or (KAO_RS0100155 and KAO_RS0105440)

79. apolipoprotein N acyl transferase, EC 2.3.1.-
   Acetyl-CoA + H2O + 2,3,4,5-Tetrahydrodipicolinate <=> N Acetyl L 2 amino 6 oxopimelate + CoA  (cytosol)
   Genes: KAO_RS0101350 or WP_002262903.1

80. diacylglycerol kinase (n-C12:0), EC 2.7.1.107
   1,2-Diacyl-sn-glycerol (didodecanoyl, n-C12:0) + ATP => ADP + H+ + 1,2-didodecanoyl-sn-glycerol 3-phosphate  (cytosol)
   Genes: KAO_RS0107265 or I6L88_RS02015

81. CDP-diacylglycerol synthetase (n-C12:0), EC 2.7.7.41
   CTP + H+ + 1,2-didodecanoyl-sn-glycerol 3-phosphate => CDP-1,2-didodecanoylglycerol + Diphosphate  (cytosol)
   Genes: I6L88_RS00795 or KAO_RS0107960

82. Phosphatidylglycerol synthase (n-C12:0), EC 2.7.8.5
   CDP-1,2-didodecanoylglycerol + Glycerol 3-phosphate => CMP + H+ + Phosphatidylglycerophosphate (didodecanoyl, n-C12:0)  (cytosol)
   Genes: KAO_RS0109635 or WP_002262451.1

83. phosphatidylglycerol phosphate phosphatase (n-C14:0), EC 3.1.3.27
   H2O + Phosphatidylglycerophosphate (didodecanoyl, n-C12:0) => Phosphatidylglycerol (didodecanoyl, n-C12:0) + phosphate  (cytosol)
   Genes: KAO_RS0103970

84. diacylglycerol kinase (n-C14:0), EC 2.7.1.107
   1,2-Diacyl-sn-glycerol (ditetradecanoyl, n-C14:0) + ATP => ADP + H+ + 1,2-ditetradecanoyl-sn-glycerol 3-phosphate  (cytosol)
   Genes: I6L88_RS02015 or KAO_RS0107265

85. diacylglycerol kinase (n-C14:1), EC 2.7.1.107
   1,2-Diacyl-sn-glycerol (ditetradec-7-enoyl, n-C14:1) + ATP => ADP + H+ + 1,2-ditetradec-7-enoyl-sn-glycerol 3-phosphate  (cytosol)
   Genes: I6L88_RS02015 or KAO_RS0107265

86. CDP-diacylglycerol synthetase (n-C14:1), EC 2.7.7.41
   CTP + H+ + 1,2-ditetradec-7-enoyl-sn-glycerol 3-phosphate => CDP-1,2-ditetradec-7-enoylglycerol + Diphosphate  (cytosol)
   Genes: KAO_RS0107960 or I6L88_RS00795

87. Phosphatidylglycerol synthase (n-C14:1), EC 2.7.8.5
   CDP-1,2-ditetradec-7-enoylglycerol + Glycerol 3-phosphate => CMP + H+ + Phosphatidylglycerophosphate (ditetradec-7-enoyl, n-C14:1)  (cytosol)
   Genes: KAO_RS0109635 or WP_002262451.1

88. phosphatidylglycerol phosphate phosphatase (n-C14:1), EC 3.1.3.27
   H2O + Phosphatidylglycerophosphate (ditetradec-7-enoyl, n-C14:1) => Phosphatidylglycerol (ditetradec-7-enoyl, n-C14:1) + phosphate  (cytosol)
   Genes: KAO_RS0103970

89. diacylglycerol kinase (n-C16:0), EC 2.7.1.107
   1,2-Diacyl-sn-glycerol (dihexadecanoyl, n-C16:0) + ATP => ADP + H+ + 1,2-dihexadecanoyl-sn-glycerol 3-phosphate  (cytosol)
   Genes: KAO_RS0107265 or I6L88_RS02015

90. diacylglycerol kinase (n-C16:1), EC 2.7.1.107
   1,2-Diacyl-sn-glycerol (dihexadec-9-enoyl, n-C16:1) + ATP => ADP + H+ + 1,2-dihexadec-9-enoyl-sn-glycerol 3-phosphate  (cytosol)
   Genes: KAO_RS0107265 or I6L88_RS02015

91. CDP-diacylglycerol synthetase (n-C16:1), EC 2.7.7.41
   CTP + H+ + 1,2-dihexadec-9-enoyl-sn-glycerol 3-phosphate => CDP-1,2-dihexadec-9-enoylglycerol + Diphosphate  (cytosol)
   Genes: KAO_RS0107960 or I6L88_RS00795

92. Phosphatidylglycerol synthase (n-C16:1), EC 2.7.8.5
   CDP-1,2-dihexadec-9-enoylglycerol + Glycerol 3-phosphate => CMP + H+ + Phosphatidylglycerophosphate (dihexadec-9-enoyl, n-C16:1)  (cytosol)
   Genes: KAO_RS0109635 or WP_002262451.1

93. phosphatidylglycerol phosphate phosphatase (n-C16:1), EC 3.1.3.27
   H2O + Phosphatidylglycerophosphate (dihexadec-9-enoyl, n-C16:1) => Phosphatidylglycerol (dihexadec-9-enoyl, n-C16:1) + phosphate  (cytosol)
   Genes: KAO_RS0103970

94. diacylglycerol kinase (n-C18:1), EC 2.7.1.107
   1,2-Diacyl-sn-glycerol (dioctadec-11-enoyl, n-C18:1) + ATP => ADP + H+ + 1,2-dioctadec-11-enoyl-sn-glycerol 3-phosphate  (cytosol)
   Genes: I6L88_RS02015 or KAO_RS0107265

95. CDP-diacylglycerol synthetase (n-C18:1), EC 2.7.7.41
   CTP + H+ + 1,2-dioctadec-11-enoyl-sn-glycerol 3-phosphate => CDP-1,2-dioctadec-11-enoylglycerol + Diphosphate  (cytosol)
   Genes: I6L88_RS00795 or KAO_RS0107960

96. Phosphatidylglycerol synthase (n-C18:1), EC 2.7.8.5
   CDP-1,2-dioctadec-11-enoylglycerol + Glycerol 3-phosphate => CMP + H+ + Phosphatidylglycerophosphate (dioctadec-11-enoyl, n-C18:1)  (cytosol)
   Genes: KAO_RS0109635 or WP_002262451.1

97. phosphatidylglycerol phosphate phosphatase (n-C18:1), EC 3.1.3.27
   H2O + Phosphatidylglycerophosphate (dioctadec-11-enoyl, n-C18:1) => Phosphatidylglycerol (dioctadec-11-enoyl, n-C18:1) + phosphate  (cytosol)
   Genes: KAO_RS0103970

98. Ethanolamine-Phosphate Cytidylyltransferase, EC 2.7.7.14
   (2-Aminoethyl)phosphonate + CTP + H+ => CMP-2-aminoethylphosphonate + Diphosphate  (cytosol)
   Genes: KAO_RS0108025

99. Glycerophosphodiester Phosphodiesterase (Glycerophosphocholine), EC 3.1.4.2, 3.1.4.46
   sn-Glycero-3-phosphocholine + H2O => Choline + Glycerol 3-phosphate + H+  (cytosol)
   Genes: KAO_RS0103225 or WP_002264577.1 or KAO_RS0106195

100. Choline dehydrogenase (NADP)
   Choline + NADP+ <=> betaine aldehyde + H+ + NADPH  (cytosol)
   Genes: KAO_RS0108340 or KAO_RS0100655

101. Choline Kinase, EC 2.7.1.32
   ATP + Choline => ADP + choline phosphate(1-) + H+  (cytosol)
   Genes: KAO_RS0100820 or WP_002262028.1

102. glycerol-3-phosphate acyltransferase (C12:0), EC 2.3.1.15
   Dodecanoyl-ACP (n-C12:0ACP) + Glycerol 3-phosphate => 1-acyl-sn-glycerol 3-phosphate(2-) + acyl carrier protein  (cytosol)
   Genes: WP_002263268.1 or (KAO_RS0100155 and KAO_RS0105440)

103. 1-tetradecanoyl-sn-glycerol 3-phosphate O-acyltransferase (n-C12:0), EC 2.3.1.51
   1-acyl-sn-glycerol 3-phosphate(2-) + Dodecanoyl-ACP (n-C12:0ACP) => acyl carrier protein + 1,2-didodecanoyl-sn-glycerol 3-phosphate  (cytosol)
   Genes: KAO_RS0102760 or WP_002261917.1

104. glycerol-3-phosphate acyltransferase (C14:0), EC 2.3.1.15
   Glycerol 3-phosphate + Myristoyl-ACP (n-C14:0ACP) => 1-tetradecanoyl-sn-glycerol 3-phosphate + acyl carrier protein  (cytosol)
   Genes: WP_002263268.1 or (KAO_RS0105440 and KAO_RS0100155)

105. 1-tetradecanoyl-sn-glycerol 3-phosphate O-acyltransferase (n-C14:0), EC 2.3.1.51
   1-tetradecanoyl-sn-glycerol 3-phosphate + Myristoyl-ACP (n-C14:0ACP) => acyl carrier protein + 1,2-ditetradecanoyl-sn-glycerol 3-phosphate  (cytosol)
   Genes: WP_002261917.1 or KAO_RS0102760

106. glycerol-3-phosphate acyltransferase (C14:1), EC 2.3.1.15
   Glycerol 3-phosphate + cis-tetradec-7-enoyl-[acyl-carrier protein] (n-C14:1) => 1-tetradec-7-enoyl-sn-glycerol 3-phosphate + acyl carrier protein  (cytosol)
   Genes: WP_002263268.1 or (KAO_RS0100155 and KAO_RS0105440)

107. 1-tetradec-7-enoyl-sn-glycerol 3-phosphate O-acyltransferase (n-C14:1), EC 2.3.1.51
   1-tetradec-7-enoyl-sn-glycerol 3-phosphate + cis-tetradec-7-enoyl-[acyl-carrier protein] (n-C14:1) => acyl carrier protein + 1,2-ditetradec-7-enoyl-sn-glycerol 3-phosphate  (cytosol)
   Genes: WP_002261917.1 or KAO_RS0102760

108. glycerol-3-phosphate acyltransferase (C16:0), EC 2.3.1.15
   Glycerol 3-phosphate + Palmitoyl-ACP (n-C16:0ACP) => 1-hexadecanoyl-sn-glycerol 3-phosphate + acyl carrier protein  (cytosol)
   Genes: WP_002263268.1 or (KAO_RS0100155 and KAO_RS0105440)

109. 1-hexadecanoyl-sn-glycerol 3-phosphate O-acyltransferase (n-C16:0), EC 2.3.1.51
   1-hexadecanoyl-sn-glycerol 3-phosphate + Palmitoyl-ACP (n-C16:0ACP) => acyl carrier protein + 1,2-dihexadecanoyl-sn-glycerol 3-phosphate  (cytosol)
   Genes: KAO_RS0102760 or WP_002261917.1

110. glycerol-3-phosphate acyltransferase (C16:1), EC 2.3.1.15
   Glycerol 3-phosphate + cis-hexadec-9-enoyl-[acyl-carrier protein] (n-C16:1) => 1-hexadec-9-enoyl-sn-glycerol 3-phosphate + acyl carrier protein  (cytosol)
   Genes: WP_002263268.1 or (KAO_RS0105440 and KAO_RS0100155)

111. 1-hexadec-7-enoyl-sn-glycerol 3-phosphate O-acyltransferase (n-C16:1), EC 2.3.1.51
   1-hexadec-9-enoyl-sn-glycerol 3-phosphate + cis-hexadec-9-enoyl-[acyl-carrier protein] (n-C16:1) => acyl carrier protein + 1,2-dihexadec-9-enoyl-sn-glycerol 3-phosphate  (cytosol)
   Genes: WP_002261917.1 or KAO_RS0102760

112. glycerol-3-phosphate acyltransferase (C18:0), EC 2.3.1.15
   Glycerol 3-phosphate + Octadecanoyl-ACP (n-C18:0ACP) => 1-octadecanoyl-sn-glycerol 3-phosphate + acyl carrier protein  (cytosol)
   Genes: WP_002263268.1 or (KAO_RS0105440 and KAO_RS0100155)

113. 1-octadecanoyl-sn-glycerol 3-phosphate O-acyltransferase (n-C18:0), EC 2.3.1.51
   1-octadecanoyl-sn-glycerol 3-phosphate + Octadecanoyl-ACP (n-C18:0ACP) => acyl carrier protein + 1,2-dioctadecanoyl-sn-glycerol 3-phosphate  (cytosol)
   Genes: WP_002261917.1 or KAO_RS0102760

114. glycerol-3-phosphate acyltransferase (C18:1), EC 2.3.1.15
   Glycerol 3-phosphate + cis-octadec-11-enoyl-[acyl-carrier protein] (n-C18:1) => 1-octadec-11-enoyl-sn-glycerol 3-phosphate + acyl carrier protein  (cytosol)
   Genes: WP_002263268.1 or (KAO_RS0105440 and KAO_RS0100155)

115. 1-octadec-7-enoyl-sn-glycerol 3-phosphate O-acyltransferase (n-C18:1), EC 2.3.1.51
   1-octadec-11-enoyl-sn-glycerol 3-phosphate + cis-octadec-11-enoyl-[acyl-carrier protein] (n-C18:1) => acyl carrier protein + 1,2-dioctadec-11-enoyl-sn-glycerol 3-phosphate  (cytosol)
   Genes: WP_002261917.1 or KAO_RS0102760

116. glycerol-3-phosphate cytidylyltransferase, EC 2.7.7.39
   CTP + Glycerol 3-phosphate + H+ => CDPglycerol + Diphosphate  (cytosol)

117. Glycerol-3-Phosphate Dehydrogenase (NAD), EC 1.1.1.94
   Glycerol 3-phosphate + NAD+ <=> Dihydroxyacetone phosphate + H+ + NADH  (cytosol)
   Genes: KAO_RS0101375 or KAO_RS0101375

118. Alkaline Phosphatase, EC 3.1.3.1
   Dihydroxyacetone phosphate + H2O => glycerone + phosphate  (cytosol)
   Genes: WP_002261929.1

119. Acyl-CoA:glycerone-phosphate O-acyltransferase
   Acyl coenzyme A + Dihydroxyacetone phosphate <=> 1-acylglycerone 3-phosphate(2-) + CoA + H+  (cytosol)
   Genes: KAO_RS0106590 or WP_002265202.1

120. glycerol-3-phosphate dehydrogenase (NADP), EC 1.1.1.94
   Glycerol 3-phosphate + NADP+ => Dihydroxyacetone phosphate + H+ + NADPH  (cytosol)
   Genes: KAO_RS0101375 or KAO_RS0101375

121. Glycerophosphodiester phosphodiesterase (Glycerophosphoethanolamine), EC 3.1.4.46
   sn-Glycero-3-phosphoethanolamine + H2O => Ethanolamine + Glycerol 3-phosphate + H+  (cytosol)
   Genes: KAO_RS0103225 or WP_002264577.1 or KAO_RS0106195

122. Glycerophosphodiester phosphodiesterase (Glycerophosphoglycerol), EC 3.1.4.46
   Glycerophosphoglycerol + H2O => Glycerol 3-phosphate + Glycerol + H+  (cytosol)
   Genes: KAO_RS0103225 or WP_002264577.1 or KAO_RS0106195

123. anteisopentadecanoyl-Diacylglycerol kinase, EC 2.7.1.107
   1,2-Dianteisopentadecanoyl-sn-glycerol + ATP => ADP + H+ + 1,2-dianteisopentadecanoyl-sn-glycerol 3-phosphate (12-methyl-tetradecanoyl, anteiso-C15)  (cytosol)
   Genes: KAO_RS0107265 or I6L88_RS02015

124. isohexadecanoyl-Diacylglycerol kinase, EC 2.7.1.107
   1,2-Diisohexadecanoyl-sn-glycerol + ATP => ADP + H+ + 1,2-diisohexadecanoyl-sn-glycerol 3-phosphate (14-methyl-pentadecanoyl, iso-C16)  (cytosol)
   Genes: KAO_RS0107265 or I6L88_RS02015

125. isopentadecanoyl-Diacylglycerol kinase, EC 2.7.1.107
   1,2-Diisopentadecanoyl-sn-glycerol + ATP => ADP + H+ + 1,2-diisopentadecanoyl-sn-glycerol 3-phosphate (13-methyl-tetradecanoyl, iso-C15)  (cytosol)
   Genes: KAO_RS0107265 or I6L88_RS02015

126. isotetradecanoyl-Diacylglycerol kinase, EC 2.7.1.107
   1,2-Diisotetradecanoyl-sn-glycerol + ATP => ADP + H+ + 1,2-diisotetradecanoyl-sn-glycerol 3-phosphate (12-methyl-tridecanoyl, iso-C14)  (cytosol)
   Genes: KAO_RS0107265 or I6L88_RS02015

127. Lysolecithin 2,3-acylmutase
   2-Acyl-Sn-Glycero-3-Phosphocholine <=> lysophosphatidylcholine  (cytosol)
   Genes: WP_002263114.1 or KAO_RS0106410

128. Phosphoethanolamine Cytidyltransferase, EC 2.7.7.14
   CTP + O-phosphonatoethanaminium(1-) + H+ => CDP-ethanolamine(1-) + Diphosphate  (cytosol)
   Genes: KAO_RS0108025

129. Alkyl Acylglycerol Phosphoethanolamine Transferase
   1-alkyl 2-acylglycerol + CDP-ethanolamine(1-) + H+ => 1-alkyl 2-acylglycerol 3-phosphoethanolamine + CMP + H2O  (cytosol)
   Genes: KAO_RS0101995 or WP_002262090.1

Subsystem: Glycerophospholipid metabolism